De Novo Triacylglycerol Biosynthesis TG(i-21:0/20:0/15:0) (SMP0040973, PW041877)

Organism: Homo sapiens
Category: Metabolic

Description
A triglyceride (TG, triacylglycerol, TAG, or triacylglyceride) is an ester derived from glycerol and three fatty acids. Triglycerides are the main constituents of body fat in humans and other animals, as well as vegetable fat. They are also present in the blood to enable the bidirectional transference of adipose fat and blood glucose from the liver, and are a major component of human skin oils. (Wikipedia) De novo biosynthesis of triglycerides is also known as the phosphatidic acid pathway, and it is mainly associated with the liver and adipose tissue. All membrane-localized enzymes are coloured dark green in the image. First, dihydroxyacetone phosphate (or glycerone phosphate) from glycolysis is used by the cytosolic enzyme glycerol-3-phosphate dehydrogenase [NAD(+)] to synthesize sn-glycerol 3-phosphate. Second, the mitochondrial outer membrane enzyme glycerol-3-phosphate acyltransferase esterifies an acyl-group to the sn-1 position of sn-glycerol 3-phosphate to form 1-acyl-sn-glycerol 3-phosphate (lysophosphatidic acid or LPA). The next three steps are localized to the endoplasmic reticulum membrane. The enzyme 1-acyl-sn-glycerol-3-phosphate acyltransferase converts LPA into phosphatidic acid (1,2-diacyl-sn-glycerol 3-phosphate) by esterifying an acyl-group to the sn-2 position of the glycerol backbone. Next, magnesium-dependent phosphatidate phosphatase catalyzes the conversion of phosphatidic acid into diacylglycerol. Last, the enzyme diacylglycerol O-acyltransferase synthesizes triacylglycerol from diacylglycerol and a fatty acyl-CoA.

Proteins
Glycerol-3-phosphate acyltransferase 1, mitochondrial (GPAM, Q9HCL2); Glycerol-3-phosphate dehydrogenase [NAD(+)], cytoplasmic (GPD1, P21695); 1-acyl-sn-glycerol-3-phosphate acyltransferase alpha (AGPAT1, Q99943); Diacylglycerol O-acyltransferase 1 (DGAT1, O75907); Phosphatidate phosphatase LPIN1 (LPIN1, Q14693)

Metabolites
Coenzyme A; DG(i-21:0/20:0/0:0); Dihydroxyacetone phosphate; Eicosanoyl-CoA; Glycerol 3-phosphate; Hydrogen Ion; Isoheneicosanoyl-CoA; LPA(i-21:0/0:0); NAD; NADH; PA(i-21:0/20:0); Pentadecanoyl-CoA; Phosphate; TG(i-21:0/20:0/15:0); Water

Reactions
1. NADH + Dihydroxyacetone phosphate + Hydrogen Ion => NAD + Glycerol 3-phosphate; catalysed by Glycerol-3-phosphate dehydrogenase [NAD(+)], cytoplasmic (GPD1)
2. Isoheneicosanoyl-CoA + Glycerol 3-phosphate => Coenzyme A + LPA(i-21:0/0:0); catalysed by Glycerol-3-phosphate acyltransferase 1, mitochondrial (GPAM)
3. Eicosanoyl-CoA + LPA(i-21:0/0:0) => Coenzyme A + PA(i-21:0/20:0); catalysed by 1-acyl-sn-glycerol-3-phosphate acyltransferase alpha (AGPAT1)
4. Water + PA(i-21:0/20:0) => DG(i-21:0/20:0/0:0) + Phosphate; catalysed by Phosphatidate phosphatase LPIN1 (LPIN1)
5. Pentadecanoyl-CoA + DG(i-21:0/20:0/0:0) => Coenzyme A + TG(i-21:0/20:0/15:0); catalysed by Diacylglycerol O-acyltransferase 1 (DGAT1)

Linked pathways
Glycolysis via Dihydroxyacetone phosphate

References
PMID 18238778, PMID 21873652, PMID 16214399, PMID 8944226, PMID 24549054, PMID 7772607, PMID 14702039, PMID 17974005